One subsystem of KBase model GCF_001187845.1, a genome-scale metabolic model of Octadecabacter temperatus: 10 reactions and 14 genes.
The model file names no subsystems; reactions are grouped by the subsystem or pathway that their identifiers have in BiGG, VMH, KEGG or MetaCyc, so a group may be only a fragment of its pathway.

reaction | equation | compartment | EC | gene rule | PMID
Propanoyl-CoA:carbon-dioxide ligase (ADP-forming) | ATP + Propionyl-CoA + H2CO3 <-> ADP + Phosphate + H+ + D-methylmalonyl-CoA | cytosol | 6.4.1.3 | OSB_RS10960 or OSB_RS10980 | -
Methylmalonyl-CoA epimerase | L-methylmalonyl-CoA <-> D-methylmalonyl-CoA | cytosol | 5.1.99.1 | OSB_RS10955 and OSB_RS11640 | -
(2S,3S)-3-hydroxy-2-methylbutanoyl-CoA:NAD+ oxidoreductase | NAD + 2-methyl-3-hydroxy-butyryl-CoA <-> NADH + H+ + 2-Methylacetoacetyl-CoA | cytosol | 1.1.1.178, 1.1.1.35 | OSB_RS11220 and OSB_RS04230 and OSB_RS05880 | -
acetyl-CoA:propanoyl-CoA 2-C-acetyltransferase | Acetyl-CoA + Propionyl-CoA <-> CoA + 2-Methylacetoacetyl-CoA | cytosol | 2.3.1.16, 2.3.1.9 | OSB_RS11215 and OSB_RS12880 | -
L-Isoleucine:2-oxoglutarate aminotransferase | 2-Oxoglutarate + L-Isoleucine <-> L-Glutamate + 3MOP | cytosol | 2.6.1.42 | OSB_RS15365 and OSB_RS11230 | -
L-Valine:2-oxoglutarate aminotransferase | 2-Oxoglutarate + L-Valine <-> L-Glutamate + 3-Methyl-2-oxobutanoate | cytosol | 2.6.1.42, 2.6.1.6 | OSB_RS15365 and OSB_RS11230 | -
L-Leucine:2-oxoglutarate aminotransferase | 2-Oxoglutarate + L-Leucine <-> L-Glutamate + 4MOP | cytosol | 2.6.1.42, 2.6.1.6, 2.6.1.67 | OSB_RS15365 and OSB_RS11230 | -
(S)-3-Hydroxyisobutyryl-CoA hydro-lyase | H2O + Methacrylyl-CoA <-> (S)-3-Hydroxyisobutyryl-CoA | cytosol | 4.2.1.17 | OSB_RS07605 and OSB_RS05880 and OSB_RS08215 | -
(2S,3S)-3-Hydroxy-2-methylbutanoyl-CoA hydro-liase | 2-methyl-3-hydroxy-butyryl-CoA <-> H2O + Tiglyl-CoA | cytosol | 4.2.1.17 | (OSB_RS07605 and OSB_RS05880 and OSB_RS08215) or OSB_RS11220 | -
(R)-Methylmalonyl-CoA CoA-carbonylmutase | L-methylmalonyl-CoA <-> Succinyl-CoA | cytosol | 5.4.99.2 | OSB_RS10950 | -

Genes: OSB_RS10960, OSB_RS10980, OSB_RS11220, OSB_RS04230, OSB_RS05880, OSB_RS15365, OSB_RS11230, OSB_RS07605, OSB_RS08215, OSB_RS10955, OSB_RS11640, OSB_RS10950, OSB_RS11215, OSB_RS12880

Subsystem: Valine, leucine and isoleucine degradation